iYL1228 strain model KP12772: Glycerophospholipid Metabolism (part 2 of 2)
Organism: Klebsiella pneumoniae strain KP12772
197 reactions and 20 genes.

102. Cardiolipin synthase (periplasmic, n-C16:0) (CLPNS160pp)
   2 Phosphatidylglycerol (dihexadecanoyl, n-C16:0) <=> Cardiolipin (tetrahexadecanoyl, n-C16:0) + Glycerol  (periplasm)
   Genes: ybhO [KPN_00817] or cls [KPN_02190]

103. Cardiolipin synthase (periplasmic, n-C16:1) (CLPNS161pp)
   2 Phosphatidylglycerol (dihexadec-9-enoyl, n-C16:1) <=> Cardiolipin (tetrahexadec-9-enoyl, n-C16:1) + Glycerol  (periplasm)
   Genes: ybhO [KPN_00817] or cls [KPN_02190]

104. Cardiolipin synthase (periplasmic, n-C18:0) (CLPNS180pp)
   2 Phosphatidylglycerol (dioctadecanoyl, n-C18:0) <=> Cardiolipin (tetraoctadecanoyl, n-C18:0) + Glycerol  (periplasm)
   Genes: ybhO [KPN_00817] or cls [KPN_02190]

105. Cardiolipin synthase (periplasmic, n-C18:1) (CLPNS181pp)
   2 Phosphatidylglycerol (dioctadec-11-enoyl, n-C18:1) <=> Cardiolipin (tetraoctadec-11-enoyl, n-C18:1) + Glycerol  (periplasm)
   Genes: cls [KPN_02190] or ybhO [KPN_00817]

106. Glycerophosphodiester phosphodiesterase (Glycerophosphoinositol) (GPDDA5), EC 3.1.4.44
   Sn-Glycero-3-phospho-1-inositol + H2O => Glycerol 3-phosphate + H+ + Myo-Inositol  (cytosol)
   Genes: ugpQ [KPN_03809]

107. Glycerophosphodiester phosphodiesterase (Glycerophosphoinositol) (GPDDA5pp), EC 3.1.4.44
   Sn-Glycero-3-phospho-1-inositol + H2O => Glycerol 3-phosphate + H+ + Myo-Inositol  (periplasm)
   Genes: glpQ [KPN_02645]

108. Lysophospholipase L2 (2-acylglycerophosphotidate, n-C12:0) (LPLIPAL2A120), EC 3.1.1.5
   2-dodecanoyl-sn-glycerol 3-phosphate + H2O => Dodecanoate (n-C12:0) + Glycerol 3-phosphate + 2 H+  (cytosol)
   Genes: pldB [KPN_04321]

109. 2-acyl-glycerophospho-ethanolamine acyltransferase (n-C12:0) (2AGPEAT120)
   2-Acyl-sn-glycero-3-phosphoethanolamine (n-C12:0) + ATP C10H12N5O13P3 + Dodecanoate (n-C12:0) => AMP C10H12N5O7P + Phosphatidylethanolamine (didodecanoyl, n-C12:0) + Diphosphate  (cytosol)
   Genes: aas [KPN_03245]

110. 2-acyl-glycerophospho-glycerol acyltransferase (n-C12:0) (2AGPGAT120)
   2-Acyl-sn-glycero-3-phosphoglycerol (n-C12:0) + ATP C10H12N5O13P3 + Dodecanoate (n-C12:0) => AMP C10H12N5O7P + Phosphatidylglycerol (didodecanoyl, n-C12:0) + Diphosphate  (cytosol)
   Genes: aas [KPN_03245]

111. Lysophospholipase L2 (2-acylglycerophosphotidate, n-C14:0) (LPLIPAL2A140), EC 3.1.1.5
   2-tetradecanoyl-sn-glycerol 3-phosphate + H2O => Glycerol 3-phosphate + 2 H+ + Tetradecanoate (n-C14:0)  (cytosol)
   Genes: pldB [KPN_04321]

112. 2-acyl-glycerophospho-ethanolamine acyltransferase (n-C14:0) (2AGPEAT140)
   2-Acyl-sn-glycero-3-phosphoethanolamine (n-C14:0) + ATP C10H12N5O13P3 + Tetradecanoate (n-C14:0) => AMP C10H12N5O7P + Phosphatidylethanolamine (ditetradecanoyl, n-C14:0) + Diphosphate  (cytosol)
   Genes: aas [KPN_03245]

113. 2-acyl-glycerophospho-glycerol acyltransferase (n-C14:0) (2AGPGAT140)
   2-Acyl-sn-glycero-3-phosphoglycerol (n-C14:0) + ATP C10H12N5O13P3 + Tetradecanoate (n-C14:0) => AMP C10H12N5O7P + Phosphatidylglycerol (ditetradecanoyl, n-C14:0) + Diphosphate  (cytosol)
   Genes: aas [KPN_03245]

114. Lysophospholipase L2 (2-acylglycerophosphotidate, n-C14:1) (LPLIPAL2A141), EC 3.1.1.5
   2-tetradec-7-enoyl-sn-glycerol 3-phosphate + H2O => Glycerol 3-phosphate + 2 H+ + Tetradecenoate (n-C14:1)  (cytosol)
   Genes: pldB [KPN_04321]

115. 2-acyl-glycerophospho-ethanolamine acyltransferase (n-C14:1) (2AGPEAT141)
   2-Acyl-sn-glycero-3-phosphoethanolamine (n-C14:1) + ATP C10H12N5O13P3 + Tetradecenoate (n-C14:1) => AMP C10H12N5O7P + Phosphatidylethanolamine (ditetradec-7-enoyl, n-C14:1) + Diphosphate  (cytosol)
   Genes: aas [KPN_03245]

116. 2-acyl-glycerophospho-glycerol acyltransferase (n-C14:1) (2AGPGAT141)
   2-Acyl-sn-glycero-3-phosphoglycerol (n-C14:1) + ATP C10H12N5O13P3 + Tetradecenoate (n-C14:1) => AMP C10H12N5O7P + Phosphatidylglycerol (ditetradec-7-enoyl, n-C14:1) + Diphosphate  (cytosol)
   Genes: aas [KPN_03245]

117. Lysophospholipase L2 (2-acylglycerophosphotidate, n-C16:0) (LPLIPAL2A160), EC 3.1.1.5
   2-hexadecanoyl-sn-glycerol 3-phosphate + H2O => Glycerol 3-phosphate + 2 H+ + Hexadecanoate (n-C16:0)  (cytosol)
   Genes: pldB [KPN_04321]

118. 2-acyl-glycerophospho-ethanolamine acyltransferase (n-C16:0) (2AGPEAT160), EC 2.3.1.40
   2-Acyl-sn-glycero-3-phosphoethanolamine (n-C16:0) + ATP C10H12N5O13P3 + Hexadecanoate (n-C16:0) => AMP C10H12N5O7P + Phosphatidylethanolamine (dihexadecanoyl, n-C16:0) + Diphosphate  (cytosol)
   Genes: aas [KPN_03245]

119. 2-acyl-glycerophospho-glycerol acyltransferase (n-C16:0) (2AGPGAT160)
   2-Acyl-sn-glycero-3-phosphoglycerol (n-C16:0) + ATP C10H12N5O13P3 + Hexadecanoate (n-C16:0) => AMP C10H12N5O7P + Phosphatidylglycerol (dihexadecanoyl, n-C16:0) + Diphosphate  (cytosol)
   Genes: aas [KPN_03245]

120. Lysophospholipase L2 (2-acylglycerophosphotidate, n-C16:1) (LPLIPAL2A161)
   2-hexadec-9-enoyl-sn-glycerol 3-phosphate + H2O => Glycerol 3-phosphate + 2 H+ + Hexadecenoate (n-C16:1)  (cytosol)
   Genes: pldB [KPN_04321]

121. 2-acyl-glycerophospho-ethanolamine acyltransferase (n-C16:1) (2AGPEAT161)
   2-Acyl-sn-glycero-3-phosphoethanolamine (n-C16:1) + ATP C10H12N5O13P3 + Hexadecenoate (n-C16:1) => AMP C10H12N5O7P + Phosphatidylethanolamine (dihexadec-9enoyl, n-C16:1) + Diphosphate  (cytosol)
   Genes: aas [KPN_03245]

122. 2-acyl-glycerophospho-glycerol acyltransferase (n-C16:1) (2AGPGAT161)
   2-Acyl-sn-glycero-3-phosphoglycerol (n-C16:1) + ATP C10H12N5O13P3 + Hexadecenoate (n-C16:1) => AMP C10H12N5O7P + Phosphatidylglycerol (dihexadec-9-enoyl, n-C16:1) + Diphosphate  (cytosol)
   Genes: aas [KPN_03245]

123. Lysophospholipase L2 (2-acylglycerophosphotidate, n-C18:0) (LPLIPAL2A180), EC 3.1.1.5
   2-octadecanoyl-sn-glycerol 3-phosphate + H2O => Glycerol 3-phosphate + 2 H+ + Octadecanoate (n-C18:0)  (cytosol)
   Genes: pldB [KPN_04321]

124. 2-acyl-glycerophospho-ethanolamine acyltransferase (n-C18:0) (2AGPEAT180), EC 2.3.1.40
   2-Acyl-sn-glycero-3-phosphoethanolamine (n-C18:0) + ATP C10H12N5O13P3 + Octadecanoate (n-C18:0) => AMP C10H12N5O7P + Phosphatidylethanolamine (dioctadecanoyl, n-C18:0) + Diphosphate  (cytosol)
   Genes: aas [KPN_03245]

125. 2-acyl-glycerophospho-glycerol acyltransferase (n-C18:0) (2AGPGAT180)
   2-Acyl-sn-glycero-3-phosphoglycerol (n-C18:0) + ATP C10H12N5O13P3 + Octadecanoate (n-C18:0) => AMP C10H12N5O7P + Phosphatidylglycerol (dioctadecanoyl, n-C18:0) + Diphosphate  (cytosol)
   Genes: aas [KPN_03245]

126. Lysophospholipase L2 (2-acylglycerophosphotidate, n-C18:1) (LPLIPAL2A181)
   2-octadec-11-enoyl-sn-glycerol 3-phosphate + H2O => Glycerol 3-phosphate + 2 H+ + Octadecenoate (n-C18:1)  (cytosol)
   Genes: pldB [KPN_04321]

127. 2-acyl-glycerophospho-ethanolamine acyltransferase (n-C18:1) (2AGPEAT181)
   2-Acyl-sn-glycero-3-phosphoethanolamine (n-C18:1) + ATP C10H12N5O13P3 + Octadecenoate (n-C18:1) => AMP C10H12N5O7P + Phosphatidylethanolamine (dioctadec-11-enoyl, n-C18:1) + Diphosphate  (cytosol)
   Genes: aas [KPN_03245]

128. 2-acyl-glycerophospho-glycerol acyltransferase (n-C18:1) (2AGPGAT181)
   2-Acyl-sn-glycero-3-phosphoglycerol (n-C18:1) + ATP C10H12N5O13P3 + Octadecenoate (n-C18:1) => AMP C10H12N5O7P + Phosphatidylglycerol (dioctadec-11-enoyl, n-C18:1) + Diphosphate  (cytosol)
   Genes: aas [KPN_03245]

129. Lysophospholipase L2 (2-acylglycerophosphoethanolamine, n-C12:0) (LPLIPAL2E120)
   2-Acyl-sn-glycero-3-phosphoethanolamine (n-C12:0) + H2O => Dodecanoate (n-C12:0) + Sn-Glycero-3-phosphoethanolamine + H+  (cytosol)
   Genes: pldB [KPN_04321]

130. Lysophospholipase L2 (2-acylglycerophosphoethanolamine, n-C14:0) (LPLIPAL2E140)
   2-Acyl-sn-glycero-3-phosphoethanolamine (n-C14:0) + H2O => Sn-Glycero-3-phosphoethanolamine + H+ + Tetradecanoate (n-C14:0)  (cytosol)
   Genes: pldB [KPN_04321]

131. Lysophospholipase L2 (2-acylglycerophosphoethanolamine, n-C14:1) (LPLIPAL2E141)
   2-Acyl-sn-glycero-3-phosphoethanolamine (n-C14:1) + H2O => Sn-Glycero-3-phosphoethanolamine + H+ + Tetradecenoate (n-C14:1)  (cytosol)
   Genes: pldB [KPN_04321]

132. Lysophospholipase L2 (2-acylglycerophosphoethanolamine, n-C16:0) (LPLIPAL2E160), EC 3.1.1.5
   2-Acyl-sn-glycero-3-phosphoethanolamine (n-C16:0) + H2O => Sn-Glycero-3-phosphoethanolamine + H+ + Hexadecanoate (n-C16:0)  (cytosol)
   Genes: pldB [KPN_04321]

133. Lysophospholipase L2 (2-acylglycerophosphoethanolamine, n-C16:1) (LPLIPAL2E161)
   2-Acyl-sn-glycero-3-phosphoethanolamine (n-C16:1) + H2O => Sn-Glycero-3-phosphoethanolamine + H+ + Hexadecenoate (n-C16:1)  (cytosol)
   Genes: pldB [KPN_04321]

134. Lysophospholipase L2 (2-acylglycerophosphoethanolamine, n-C18:0) (LPLIPAL2E180), EC 3.1.1.5
   2-Acyl-sn-glycero-3-phosphoethanolamine (n-C18:0) + H2O => Sn-Glycero-3-phosphoethanolamine + H+ + Octadecanoate (n-C18:0)  (cytosol)
   Genes: pldB [KPN_04321]

135. Lysophospholipase L2 (2-acylglycerophosphoethanolamine, n-C18:1) (LPLIPAL2E181)
   2-Acyl-sn-glycero-3-phosphoethanolamine (n-C18:1) + H2O => Sn-Glycero-3-phosphoethanolamine + H+ + Octadecenoate (n-C18:1)  (cytosol)
   Genes: pldB [KPN_04321]

136. Lysophospholipase L2 (2-acylglycerophosphoglycerol, n-C12:0) (LPLIPAL2G120)
   2-Acyl-sn-glycero-3-phosphoglycerol (n-C12:0) + H2O => Dodecanoate (n-C12:0) + Glycerophosphoglycerol + H+  (cytosol)
   Genes: pldB [KPN_04321]

137. Lysophospholipase L2 (2-acylglycerophosphoglycerol, n-C14:0) (LPLIPAL2G140)
   2-Acyl-sn-glycero-3-phosphoglycerol (n-C14:0) + H2O => Glycerophosphoglycerol + H+ + Tetradecanoate (n-C14:0)  (cytosol)
   Genes: pldB [KPN_04321]

138. Lysophospholipase L2 (2-acylglycerophosphoglycerol, n-C14:1) (LPLIPAL2G141)
   2-Acyl-sn-glycero-3-phosphoglycerol (n-C14:1) + H2O => Glycerophosphoglycerol + H+ + Tetradecenoate (n-C14:1)  (cytosol)
   Genes: pldB [KPN_04321]

139. Lysophospholipase L2 (2-acylglycerophosphoglycerol, n-C16:0) (LPLIPAL2G160)
   2-Acyl-sn-glycero-3-phosphoglycerol (n-C16:0) + H2O => Glycerophosphoglycerol + H+ + Hexadecanoate (n-C16:0)  (cytosol)
   Genes: pldB [KPN_04321]

140. Lysophospholipase L2 (2-acylglycerophosphoglycerol, n-C16:1) (LPLIPAL2G161)
   2-Acyl-sn-glycero-3-phosphoglycerol (n-C16:1) + H2O => Glycerophosphoglycerol + H+ + Hexadecenoate (n-C16:1)  (cytosol)
   Genes: pldB [KPN_04321]

141. Lysophospholipase L2 (2-acylglycerophosphoglycerol, n-C18:0) (LPLIPAL2G180)
   2-Acyl-sn-glycero-3-phosphoglycerol (n-C18:0) + H2O => Glycerophosphoglycerol + H+ + Octadecanoate (n-C18:0)  (cytosol)
   Genes: pldB [KPN_04321]

142. Lysophospholipase L2 (2-acylglycerophosphoglycerol, n-C18:1) (LPLIPAL2G181)
   2-Acyl-sn-glycero-3-phosphoglycerol (n-C18:1) + H2O => Glycerophosphoglycerol + H+ + Octadecenoate (n-C18:1)  (cytosol)
   Genes: pldB [KPN_04321]

143. Phosphatidate phosphatase (periplasmic, n-C12:0) (PAPA120pp)
   H2O + 1,2-didodecanoyl-sn-glycerol 3-phosphate => 1,2-Diacyl-sn-glycerol (didodecanoyl, n-C12:0) + Phosphate  (periplasm)
   Genes: pgpB [KPN_01274]

144. Phosphatidate phosphatase (periplasmic, n-C14:0) (PAPA140pp)
   H2O + 1,2-ditetradecanoyl-sn-glycerol 3-phosphate => 1,2-Diacyl-sn-glycerol (ditetradecanoyl, n-C14:0) + Phosphate  (periplasm)
   Genes: pgpB [KPN_01274]

145. Phosphatidate phosphatase (periplasmic, n-C14:1) (PAPA141pp)
   H2O + 1,2-ditetradec-7-enoyl-sn-glycerol 3-phosphate => 1,2-Diacyl-sn-glycerol (ditetradec-7-enoyl, n-C14:1) + Phosphate  (periplasm)
   Genes: pgpB [KPN_01274]

146. Phosphatidate phosphatase (periplasmic, n-C16:0) (PAPA160pp), EC 3.1.3.4
   H2O + 1,2-dihexadecanoyl-sn-glycerol 3-phosphate => 1,2-Diacyl-sn-glycerol (dihexadecanoyl, n-C16:0) + Phosphate  (periplasm)
   Genes: pgpB [KPN_01274]

147. Phosphatidate phosphatase (periplasmic, n-C16:1) (PAPA161pp)
   H2O + 1,2-dihexadec-9-enoyl-sn-glycerol 3-phosphate => 1,2-Diacyl-sn-glycerol (dihexadec-9-enoyl, n-C16:1) + Phosphate  (periplasm)
   Genes: pgpB [KPN_01274]

148. Phosphatidate phosphatase (periplasmic, n-C18:0) (PAPA180pp)
   H2O + 1,2-dioctadecanoyl-sn-glycerol 3-phosphate => 1,2-Diacyl-sn-glycerol (dioctadecanoyl, n-C18:0) + Phosphate  (periplasm)
   Genes: pgpB [KPN_01274]

149. Phosphatidate phosphatase (periplasmic, n-C18:1) (PAPA181pp)
   H2O + 1,2-dioctadec-11-enoyl-sn-glycerol 3-phosphate => 1,2-Diacyl-sn-glycerol (dioctadec-11-enoyl, n-C18:1) + Phosphate  (periplasm)
   Genes: pgpB [KPN_01274]

150. Phosphatidylglycerol phosphate phosphatase (periplasm, n-C14:0) (PGPP120pp), EC 3.1.3.27
   H2O + Phosphatidylglycerophosphate (didodecanoyl, n-C12:0) => Phosphatidylglycerol (didodecanoyl, n-C12:0) + Phosphate  (periplasm)
   Genes: pgpA [KPN_00370] or pgpB [KPN_01274]

151. Phospholipase A1 (phosphatidylglycerol, n-C12:0) (periplasm) (PLIPA1G120pp)
   H2O + Phosphatidylglycerol (didodecanoyl, n-C12:0) => 2-Acyl-sn-glycero-3-phosphoglycerol (n-C12:0) + Dodecanoate (n-C12:0) + H+  (periplasm)
   Genes: pldA [KPN_04316]

152. Phospholipase A2 (phosphatidylglycerol, n-C12:0) (periplasm) (PLIPA2G120pp)
   H2O + Phosphatidylglycerol (didodecanoyl, n-C12:0) => 1-Acyl-sn-glycero-3-phosphoglycerol (n-C12:0) + Dodecanoate (n-C12:0) + H+  (periplasm)
   Genes: pldA [KPN_04316]

153. Phosphatidylglycerol phosphate phosphatase (periplasm, n-C14:0) (PGPP140pp)
   H2O + Phosphatidylglycerophosphate (ditetradecanoyl, n-C14:0) => Phosphatidylglycerol (ditetradecanoyl, n-C14:0) + Phosphate  (periplasm)
   Genes: pgpB [KPN_01274] or pgpA [KPN_00370]

154. Phospholipase A1 (phosphatidylglycerol, n-C14:0) (periplasm) (PLIPA1G140pp)
   H2O + Phosphatidylglycerol (ditetradecanoyl, n-C14:0) => 2-Acyl-sn-glycero-3-phosphoglycerol (n-C14:0) + H+ + Tetradecanoate (n-C14:0)  (periplasm)
   Genes: pldA [KPN_04316]

155. Phospholipase A2 (phosphatidylglycerol, n-C14:0) (periplasm) (PLIPA2G140pp)
   H2O + Phosphatidylglycerol (ditetradecanoyl, n-C14:0) => 1-Acyl-sn-glycero-3-phosphoglycerol (n-C14:0) + H+ + Tetradecanoate (n-C14:0)  (periplasm)
   Genes: pldA [KPN_04316]

156. Phosphatidylglycerol phosphate phosphatase (periplasm, n-C14:1) (PGPP141pp)
   H2O + Phosphatidylglycerophosphate (ditetradec-7-enoyl, n-C14:1) => Phosphatidylglycerol (ditetradec-7-enoyl, n-C14:1) + Phosphate  (periplasm)
   Genes: pgpB [KPN_01274] or pgpA [KPN_00370]

157. Phospholipase A1 (phosphatidylglycerol, n-C14:1) (periplasm) (PLIPA1G141pp)
   H2O + Phosphatidylglycerol (ditetradec-7-enoyl, n-C14:1) => 2-Acyl-sn-glycero-3-phosphoglycerol (n-C14:1) + H+ + Tetradecenoate (n-C14:1)  (periplasm)
   Genes: pldA [KPN_04316]

158. Phospholipase A2 (phosphatidylglycerol, n-C14:1) (periplasm) (PLIPA2G141pp)
   H2O + Phosphatidylglycerol (ditetradec-7-enoyl, n-C14:1) => 1-Acyl-sn-glycero-3-phosphoglycerol (n-C14:1) + H+ + Tetradecenoate (n-C14:1)  (periplasm)
   Genes: pldA [KPN_04316]

159. Phosphatidylglycerol phosphate phosphatase (periplasm, n-C16:0) (PGPP160pp), EC 3.1.3.27
   H2O + Phosphatidylglycerophosphate (dihexadecanoyl, n-C16:0) => Phosphatidylglycerol (dihexadecanoyl, n-C16:0) + Phosphate  (periplasm)
   Genes: pgpA [KPN_00370] or pgpB [KPN_01274]

160. Phospholipase A1 (phosphatidylglycerol, n-C16:0) (periplasm) (PLIPA1G160pp)
   H2O + Phosphatidylglycerol (dihexadecanoyl, n-C16:0) => 2-Acyl-sn-glycero-3-phosphoglycerol (n-C16:0) + H+ + Hexadecanoate (n-C16:0)  (periplasm)
   Genes: pldA [KPN_04316]

161. Phospholipase A2 (phosphatidylglycerol, n-C16:0) (periplasm) (PLIPA2G160pp)
   H2O + Phosphatidylglycerol (dihexadecanoyl, n-C16:0) => 1-Acyl-sn-glycero-3-phosphoglycerol (n-C16:0) + H+ + Hexadecanoate (n-C16:0)  (periplasm)
   Genes: pldA [KPN_04316]

162. Phosphatidylglycerol phosphate phosphatase (periplasm, n-C16:1) (PGPP161pp), EC 3.1.3.27
   H2O + Phosphatidylglycerophosphate (dihexadec-9-enoyl, n-C16:1) => Phosphatidylglycerol (dihexadec-9-enoyl, n-C16:1) + Phosphate  (periplasm)
   Genes: pgpB [KPN_01274] or pgpA [KPN_00370]

163. Phospholipase A1 (phosphatidylglycerol, n-C16:1) (periplasm) (PLIPA1G161pp)
   H2O + Phosphatidylglycerol (dihexadec-9-enoyl, n-C16:1) => 2-Acyl-sn-glycero-3-phosphoglycerol (n-C16:1) + H+ + Hexadecenoate (n-C16:1)  (periplasm)
   Genes: pldA [KPN_04316]

164. Phospholipase A2 (phosphatidylglycerol, n-C16:1) (periplasm) (PLIPA2G161pp)
   H2O + Phosphatidylglycerol (dihexadec-9-enoyl, n-C16:1) => 1-Acyl-sn-glycero-3-phosphoglycerol (n-C16:1) + H+ + Hexadecenoate (n-C16:1)  (periplasm)
   Genes: pldA [KPN_04316]

165. Phosphatidylglycerol phosphate phosphatase (periplasm, n-C18:0) (PGPP180pp), EC 3.1.3.27
   H2O + Phosphatidylglycerophosphate (dioctadecanoyl, n-C18:0) => Phosphatidylglycerol (dioctadecanoyl, n-C18:0) + Phosphate  (periplasm)
   Genes: pgpA [KPN_00370] or pgpB [KPN_01274]

166. Phospholipase A1 (phosphatidylglycerol, n-C18:0) (periplasm) (PLIPA1G180pp)
   H2O + Phosphatidylglycerol (dioctadecanoyl, n-C18:0) => 2-Acyl-sn-glycero-3-phosphoglycerol (n-C18:0) + H+ + Octadecanoate (n-C18:0)  (periplasm)
   Genes: pldA [KPN_04316]

167. Phospholipase A2 (phosphatidylglycerol, n-C18:0) (periplasm) (PLIPA2G180pp)
   H2O + Phosphatidylglycerol (dioctadecanoyl, n-C18:0) => 1-Acyl-sn-glycero-3-phosphoglycerol (n-C18:0) + H+ + Octadecanoate (n-C18:0)  (periplasm)
   Genes: pldA [KPN_04316]

168. Phosphatidylglycerol phosphate phosphatase (periplasm, n-C18:1) (PGPP181pp), EC 3.1.3.27
   H2O + Phosphatidylglycerophosphate (dioctadec-11-enoyl, n-C18:1) => Phosphatidylglycerol (dioctadec-11-enoyl, n-C18:1) + Phosphate  (periplasm)
   Genes: pgpA [KPN_00370] or pgpB [KPN_01274]

169. Phospholipase A1 (phosphatidylglycerol, n-C18:1) (periplasm) (PLIPA1G181pp)
   H2O + Phosphatidylglycerol (dioctadec-11-enoyl, n-C18:1) => 2-Acyl-sn-glycero-3-phosphoglycerol (n-C18:1) + H+ + Octadecenoate (n-C18:1)  (periplasm)
   Genes: pldA [KPN_04316]

170. Phospholipase A2 (phosphatidylglycerol, n-C18:1) (periplasm) (PLIPA2G181pp)
   H2O + Phosphatidylglycerol (dioctadec-11-enoyl, n-C18:1) => 1-Acyl-sn-glycero-3-phosphoglycerol (n-C18:1) + H+ + Octadecenoate (n-C18:1)  (periplasm)
   Genes: pldA [KPN_04316]

171. Phospholipase A1 (phosphatidate, n-C12:0) (periplasm) (PLIPA1A120pp), EC 3.1.1.32
   H2O + 1,2-didodecanoyl-sn-glycerol 3-phosphate => 2-dodecanoyl-sn-glycerol 3-phosphate + Dodecanoate (n-C12:0)  (periplasm)
   Genes: pldA [KPN_04316]

172. Phospholipase A1 (phosphatidate, n-C14:0) (periplasm) (PLIPA1A140pp), EC 3.1.1.32
   H2O + 1,2-ditetradecanoyl-sn-glycerol 3-phosphate => 2-tetradecanoyl-sn-glycerol 3-phosphate + Tetradecanoate (n-C14:0)  (periplasm)
   Genes: pldA [KPN_04316]

173. Phospholipase A1 (phosphatidate, n-C14:1) (periplasm) (PLIPA1A141pp), EC 3.1.1.32
   H2O + 1,2-ditetradec-7-enoyl-sn-glycerol 3-phosphate => 2-tetradec-7-enoyl-sn-glycerol 3-phosphate + Tetradecenoate (n-C14:1)  (periplasm)
   Genes: pldA [KPN_04316]

174. Phospholipase A1 (phosphatidate, n-C16:0) (periplasm) (PLIPA1A160pp), EC 3.1.1.32
   H2O + 1,2-dihexadecanoyl-sn-glycerol 3-phosphate => 2-hexadecanoyl-sn-glycerol 3-phosphate + Hexadecanoate (n-C16:0)  (periplasm)
   Genes: pldA [KPN_04316]

175. Phospholipase A1 (phosphatidate, n-C16:1) (periplasm) (PLIPA1A161pp)
   H2O + 1,2-dihexadec-9-enoyl-sn-glycerol 3-phosphate => 2-hexadec-9-enoyl-sn-glycerol 3-phosphate + Hexadecenoate (n-C16:1)  (periplasm)
   Genes: pldA [KPN_04316]

176. Phospholipase A1 (phosphatidate, n-C18:0) (periplasm) (PLIPA1A180pp), EC 3.1.1.32
   H2O + 1,2-dioctadecanoyl-sn-glycerol 3-phosphate => 2-octadecanoyl-sn-glycerol 3-phosphate + Octadecanoate (n-C18:0)  (periplasm)
   Genes: pldA [KPN_04316]

177. Phospholipase A1 (phosphatidate, n-C18:1) (periplasm) (PLIPA1A181pp)
   H2O + 1,2-dioctadec-11-enoyl-sn-glycerol 3-phosphate => 2-octadec-11-enoyl-sn-glycerol 3-phosphate + Octadecenoate (n-C18:1)  (periplasm)
   Genes: pldA [KPN_04316]

178. Phospholipase A1 (phosphatidylethanolamine, n-C12:0) (periplasm) (PLIPA1E120pp)
   H2O + Phosphatidylethanolamine (didodecanoyl, n-C12:0) => 2-Acyl-sn-glycero-3-phosphoethanolamine (n-C12:0) + Dodecanoate (n-C12:0) + H+  (periplasm)
   Genes: pldA [KPN_04316]

179. Phospholipase A1 (phosphatidylethanolamine, n-C14:0) (periplasm) (PLIPA1E140pp)
   H2O + Phosphatidylethanolamine (ditetradecanoyl, n-C14:0) => 2-Acyl-sn-glycero-3-phosphoethanolamine (n-C14:0) + H+ + Tetradecanoate (n-C14:0)  (periplasm)
   Genes: pldA [KPN_04316]

180. Phospholipase A1 (phosphatidylethanolamine, n-C14:1) (periplasm) (PLIPA1E141pp)
   H2O + Phosphatidylethanolamine (ditetradec-7-enoyl, n-C14:1) => 2-Acyl-sn-glycero-3-phosphoethanolamine (n-C14:1) + H+ + Tetradecenoate (n-C14:1)  (periplasm)
   Genes: pldA [KPN_04316]

181. Phospholipase A1 (phosphatidylethanolamine, n-C16:0) (periplasm) (PLIPA1E160pp), EC 3.1.1.32
   H2O + Phosphatidylethanolamine (dihexadecanoyl, n-C16:0) => 2-Acyl-sn-glycero-3-phosphoethanolamine (n-C16:0) + H+ + Hexadecanoate (n-C16:0)  (periplasm)
   Genes: pldA [KPN_04316]

182. Phospholipase A1 (phosphatidylethanolamine, n-C16:1) (periplasm) (PLIPA1E161pp)
   H2O + Phosphatidylethanolamine (dihexadec-9enoyl, n-C16:1) => 2-Acyl-sn-glycero-3-phosphoethanolamine (n-C16:1) + H+ + Hexadecenoate (n-C16:1)  (periplasm)
   Genes: pldA [KPN_04316]

183. Phospholipase A1 (phosphatidylethanolamine, n-C18:0) (periplasm) (PLIPA1E180pp), EC 3.1.1.32
   H2O + Phosphatidylethanolamine (dioctadecanoyl, n-C18:0) => 2-Acyl-sn-glycero-3-phosphoethanolamine (n-C18:0) + H+ + Octadecanoate (n-C18:0)  (periplasm)
   Genes: pldA [KPN_04316]

184. Phospholipase A1 (phosphatidylethanolamine, n-C18:1) (periplasm) (PLIPA1E181pp)
   H2O + Phosphatidylethanolamine (dioctadec-11-enoyl, n-C18:1) => 2-Acyl-sn-glycero-3-phosphoethanolamine (n-C18:1) + H+ + Octadecenoate (n-C18:1)  (periplasm)
   Genes: pldA [KPN_04316]

185. Phospholipase A2 (phosphatidate, n-C12:0) (periplasm) (PLIPA2A120pp), EC 3.1.1.4
   H2O + 1,2-didodecanoyl-sn-glycerol 3-phosphate => 1-dodecanoyl-sn-glycerol 3-phosphate + Dodecanoate (n-C12:0) + H+  (periplasm)
   Genes: pldA [KPN_04316]

186. Phospholipase A2 (phosphatidate, n-C14:0) (periplasm) (PLIPA2A140pp), EC 3.1.1.4
   H2O + 1,2-ditetradecanoyl-sn-glycerol 3-phosphate => 1-tetradecanoyl-sn-glycerol 3-phosphate + H+ + Tetradecanoate (n-C14:0)  (periplasm)
   Genes: pldA [KPN_04316]

187. Phospholipase A2 (phosphatidate, n-C14:1) (periplasm) (PLIPA2A141pp), EC 3.1.1.4
   H2O + 1,2-ditetradec-7-enoyl-sn-glycerol 3-phosphate => 1-tetradec-7-enoyl-sn-glycerol 3-phosphate + H+ + Tetradecenoate (n-C14:1)  (periplasm)
   Genes: pldA [KPN_04316]

188. Phospholipase A2 (phosphatidate, n-C16:0) (periplasm) (PLIPA2A160pp), EC 3.1.1.4
   H2O + 1,2-dihexadecanoyl-sn-glycerol 3-phosphate => 1-hexadecanoyl-sn-glycerol 3-phosphate + H+ + Hexadecanoate (n-C16:0)  (periplasm)
   Genes: pldA [KPN_04316]

189. Phospholipase A2 (phosphatidate, n-C18:0) (periplasm) (PLIPA2A180pp), EC 3.1.1.4
   H2O + 1,2-dioctadecanoyl-sn-glycerol 3-phosphate => 1-octadecanoyl-sn-glycerol 3-phosphate + H+ + Octadecanoate (n-C18:0)  (periplasm)
   Genes: pldA [KPN_04316]

190. Phospholipase A2 (phosphatidate, n-C18:1) (periplasm) (PLIPA2A181pp)
   H2O + 1,2-dioctadec-11-enoyl-sn-glycerol 3-phosphate => 1-octadec-11-enoyl-sn-glycerol 3-phosphate + H+ + Octadecenoate (n-C18:1)  (periplasm)
   Genes: pldA [KPN_04316]

191. Phospholipase A2 (phosphatidylethanolamine, n-C12:0) (periplasm) (PLIPA2E120pp)
   H2O + Phosphatidylethanolamine (didodecanoyl, n-C12:0) => 1-Acyl-sn-glycero-3-phosphoethanolamine (n-C12:0) + Dodecanoate (n-C12:0) + H+  (periplasm)
   Genes: pldA [KPN_04316]

192. Phospholipase A2 (phosphatidylethanolamine, n-C14:0) (periplasm) (PLIPA2E140pp)
   H2O + Phosphatidylethanolamine (ditetradecanoyl, n-C14:0) => 1-Acyl-sn-glycero-3-phosphoethanolamine (n-C14:0) + H+ + Tetradecanoate (n-C14:0)  (periplasm)
   Genes: pldA [KPN_04316]

193. Phospholipase A2 (phosphatidylethanolamine, n-C14:1) (periplasm) (PLIPA2E141pp)
   H2O + Phosphatidylethanolamine (ditetradec-7-enoyl, n-C14:1) => 1-Acyl-sn-glycero-3-phosphoethanolamine (n-C14:1) + H+ + Tetradecenoate (n-C14:1)  (periplasm)
   Genes: pldA [KPN_04316]

194. Phospholipase A2 (phosphatidylethanolamine, n-C16:0) (periplasm) (PLIPA2E160pp)
   H2O + Phosphatidylethanolamine (dihexadecanoyl, n-C16:0) => 1-Acyl-sn-glycero-3-phosphoethanolamine (n-C16:0) + H+ + Hexadecanoate (n-C16:0)  (periplasm)
   Genes: pldA [KPN_04316]

195. Phospholipase A2 (phosphatidylethanolamine, n-C16:1) (periplasm) (PLIPA2E161pp)
   H2O + Phosphatidylethanolamine (dihexadec-9enoyl, n-C16:1) => 1-Acyl-sn-glycero-3-phosphoethanolamine (n-C16:1) + H+ + Hexadecenoate (n-C16:1)  (periplasm)
   Genes: pldA [KPN_04316]

196. Phospholipase A2 (phosphatidylethanolamine, n-C18:0) (periplasm) (PLIPA2E180pp)
   H2O + Phosphatidylethanolamine (dioctadecanoyl, n-C18:0) => 1-Acyl-sn-glycero-3-phosphoethanolamine (n-C18:0) + H+ + Octadecanoate (n-C18:0)  (periplasm)
   Genes: pldA [KPN_04316]

197. Phospholipase A2 (phosphatidylethanolamine, n-C18:1) (periplasm) (PLIPA2E181pp)
   H2O + Phosphatidylethanolamine (dioctadec-11-enoyl, n-C18:1) => 1-Acyl-sn-glycero-3-phosphoethanolamine (n-C18:1) + H+ + Octadecenoate (n-C18:1)  (periplasm)
   Genes: pldA [KPN_04316]